Lreu_ra_me (Lactobacillus_reuteri_MM41A_GEM): glycolysis II (from fructose 6-phosphate)
Organism: Limosilactobacillus reuteri
7 reactions and 10 genes.

reaction | equation | compartment | EC | gene rule | PMID
2,3-bisphosphoglycerate-dependent phosphoglycerate mutase | 2-phospho-D-glycerate <-> 3-phospho-D-glycerate | unknownCompartment1 | - | MBLCLPDI_00152 or MBLCLPDI_00318 | -
phosphoglycerate kinase;3-phosphoglycerate kinase | ATP + 3-phospho-D-glycerate <-> ADP + 3-phospho-D-glyceroyl-phosphate | unknownCompartment1 | - | MBLCLPDI_00427 | -
glyceraldehyde-3-phosphate dehydrogenase;NAD-dependent glyceraldehyde-3-phosphate dehydrogenase;NAD+-dependent glyceraldehyde-3-phosphate dehydrogenase;glyceraldehyde 3-phosphate dehydrogenase | D-glyceraldehyde 3-phosphate + NAD+ + phosphate <-> 3-phospho-D-glyceroyl-phosphate + NADH + H+ | unknownCompartment1 | - | MBLCLPDI_00426 | -
fructose-bisphosphate aldolase;fructose-1,6-bisphosphate aldolase;D-fructose-1,6-bisphosphate D-glyceraldehyde-3-phosphate-lyase (glycerone-phosphate-forming);fructose bisphosphate aldolase;D-fructose 1,6-bisphosphate aldolase | beta-D-fructose 1,6-bisphosphate <-> glycerone phosphate + D-glyceraldehyde 3-phosphate | unknownCompartment1 | - | MBLCLPDI_00256 | -
triose phosphate isomerase;D-glyceraldehyde-3-phosphate aldose-ketose-isomerase;triosephosphate isomerase;triose-phosphate isomerase | D-glyceraldehyde 3-phosphate <-> glycerone phosphate | unknownCompartment1 | - | MBLCLPDI_00185 or MBLCLPDI_00255 or MBLCLPDI_00428 | -
enolase;phosphoglycerate enolase;phosphopyruvate hydratase | 2-phospho-D-glycerate <-> phosphoenolpyruvate + H2O | unknownCompartment1 | - | MBLCLPDI_00429 | -
pyruvate kinase | ADP + phosphoenolpyruvate + H+ -> ATP + pyruvate | unknownCompartment1 | - | MBLCLPDI_00839 | -

Genes: MBLCLPDI_00152, MBLCLPDI_00318, MBLCLPDI_00426, MBLCLPDI_00256, MBLCLPDI_00429, MBLCLPDI_00185, MBLCLPDI_00255, MBLCLPDI_00428, MBLCLPDI_00427, MBLCLPDI_00839